Reactions with no subsystem in Candidatus Kerfeldbacteria bacterium RIFCSPHIGHO2_12_FULL_48_17
Subsystem of 1798542.0 (lanl/friendlyNets), a genome-scale metabolic model of Candidatus Kerfeldbacteria bacterium RIFCSPHIGHO2_12_FULL_48_17. It holds 90 reactions and 96 genes.

reaction | equation | compartment | EC | gene rule | PMID
DNA replication | => DNA replication | cytosol | - | (OGY82679.1 and (OGY84324.1 or OGY85331.1) and OGY81665.1 and OGY81648.1 and OGY81680.1 and OGY82953.1 and OGY85102.1 and OGY85361.1) or OGY82654.1 | -
biomass | 0.00280616 Ubiquinone-8 + 0.00280616 Heme + 0.00280616 Fe2+ + 0.00280616 Menaquinone 8 + 0.00280616 Siroheme + 0.00280616 FMN + 0.00280616 Spermidine + 0.0311453 phosphatidylethanolamine dioctadecanoyl + 0.0311453 Phosphatidylglycerol dioctadecanoyl + 0.00280616 Sulfate + 0.00280616 Mn2+ + 0.00280616 Zn2+ + 0.00280616 Pyridoxal phosphate + 0.00280616 BIOT + 0.00280616 GSH + 0.00280616 Co2+ + 0.0250106 core oligosaccharide lipid A + 0.00280616 2-Demethylmenaquinone 8 + 0.241799 L-Isoleucine + 0.00280616 5-Methyltetrahydrofolate + 0.00280616 Ca2+ + 0.00280616 Putrescine + 0.0311453 Stearoylcardiolipin (B. subtilis) + 0.00280616 Cl- + 0.352233 L-Valine + 0.0472019 L-Tryptophan + 0.00280616 TPP + 0.00280616 Calomide + 0.00280616 Tetrahydrofolate + 0.0250106 Peptidoglycan polymer (n subunits) + 0.00280616 Riboflavin + 0.00280616 NAD + 40.1102 ATP + 0.219088 L-Glutamate + 0.0908319 UTP + 0.00280616 CoA + 0.427934 L-Alanine + DNA replication + 0.211073 L-Threonine + 0.00280616 10-Formyltetrahydrofolate + 0.00280616 ACP + 0.246697 L-Arginine + 0.00280616 S-Adenosyl-L-methionine + 0.0157642 TTP + Protein biosynthesis + 0.135407 GTP + 0.375389 L-Leucine + 0.00280616 Cu2+ + 0.200831 L-Aspartate + 0.184355 L-Proline + 0.0841036 CTP + 0.219088 L-Glutamine + 0.00280616 NADP + 0.50987 Glycine + 0.154519 L-Phenylalanine + RNA transcription + 0.0162769 dCTP + 0.200831 L-Asparagine + 0.127801 L-Methionine + 0.00280616 UDP-N-acetylglucosamine + 0.0157642 dATP + 0.0250106 Bactoprenyl diphosphate + 0.120677 L-Tyrosine + 0.0162769 dGTP + 0.00280616 fe3 + 0.0761465 L-Cysteine + 0.0792636 L-Histidine + 35.5403 H2O + 0.00280616 FAD + 0.179456 L-Serine + 0.00280616 K+ + 0.285438 L-Lysine + 0.00280616 Mg => 0.00280616 apo-ACP + Biomass + 0.00280616 Dimethylbenzimidazole + 40 ADP + 40 H+ + 0.4846 PPi + 39.9972 Phosphate + 0.0250106 Peptidoglycan polymer (n-1 subunits) + 0.00280616 Cobinamide | cytosol | - | - | -
Peptidoglycan subunit synthesis | Undecaprenyl-diphospho-N-acetylmuramoyl--N-acetylglucosamine-L-ala-D-glu-meso-2-6-diaminopimeloyl-D-ala-D-ala + Peptidoglycan polymer (n-1 subunits) <=> Bactoprenyl diphosphate + Peptidoglycan polymer (n subunits) | cytosol | - | OGY85105.1 | -
aminopeptidase | gly-asp-L + H2O <=> Glycine + L-Aspartate | cytosol | 3.4.13.18 | OGY84257.1 or OGY85128.1 | -
Gly-Phe aminopeptidase | Gly-Phe + H2O <=> L-Phenylalanine + Glycine | cytosol | 3.4.11.2 | OGY84257.1 or OGY85128.1 | -
aminopeptidase | H2O + L-alanylglycine <=> L-Alanine + Glycine | cytosol | 3.4.13.18 | OGY84257.1 or OGY85128.1 | -
Gly-Try aminopeptidase | Gly-Tyr + H2O <=> L-Tyrosine + Glycine | cytosol | 3.4.11.2 | OGY84257.1 or OGY85128.1 | -
aminopeptidase | Gly-Gln + H2O <=> L-Glutamine + Glycine | cytosol | 3.4.13.18 | OGY84257.1 or OGY85128.1 | -
Gly-Cys aminopeptidase | Gly-Cys + H2O <=> L-Cysteine + Glycine | cytosol | 3.4.11.2 | OGY84257.1 or OGY85128.1 | -
methionyl aminopeptidase | gly-glu-L + H2O <=> L-Glutamate + Glycine | cytosol | - | OGY84257.1 or OGY85128.1 | -
methionyl aminopeptidase | H2O + ala-L-glu-L <=> L-Glutamate + L-Alanine | cytosol | - | OGY84257.1 or OGY85128.1 | -
methionyl aminopeptidase | H2O + ala-L-Thr-L <=> L-Threonine + L-Alanine | cytosol | - | OGY84257.1 or OGY85128.1 | -
aminopeptidase | Ala-Gln + H2O <=> L-Alanine + L-Glutamine | cytosol | 3.4.13.18 | OGY84257.1 or OGY85128.1 | -
aminopeptidase | H2O + ala-L-asp-L <=> L-Alanine + L-Aspartate | cytosol | 3.4.13.18 | OGY84257.1 or OGY85128.1 | -
aminopeptidase | Ala-His + H2O <=> L-Histidine + L-Alanine | cytosol | 3.4.13.18 | OGY84257.1 or OGY85128.1 | -
methionyl aminopeptidase | met-L-ala-L + H2O + H+ <=> L-Alanine + L-Methionine | cytosol | - | OGY84257.1 or OGY85128.1 | -
UDP-N-acetylmuramate-alanine ligase | ATP + L-Alanine + UDP-MurNAc => H2O + ADP + Phosphate + UDP-N-acetylmuramoyl-L-alanine | cytosol | - | - | -
aminopeptidase | H2O + Gly-Met <=> Glycine + L-Methionine | cytosol | 3.4.13.18 | OGY84257.1 or OGY85128.1 | -
Gly-Leu aminopeptidase | Gly-Leu + H2O <=> Glycine + L-Leucine | cytosol | 3.4.11.2 | OGY84257.1 or OGY85128.1 | -
methionyl aminopeptidase | H2O + gly-asn-L <=> L-Asparagine + Glycine | cytosol | - | OGY84257.1 or OGY85128.1 | -
Lactose galactohydrolase | LACT + H2O <=> D-Glucose + Galactose | cytosol | 3.2.1.108, 3.2.1.23 | OGY83267.1 | -
Maltodextrin glucosidase (maltotetraose) | D-Glucose + Amylotriose => H2O + Maltotetraose | cytosol | - | - | -
Maltodextrin phosphorylase (maltopentaose) | Maltotetraose + Glucose-1-phosphate => Maltopentaose + Phosphate | cytosol | - | - | -
alpha-amylase | Maltopentaose => Amylose | cytosol | - | - | -
1,4-alpha-glucan branching enzyme | Amylose => Glycogen | cytosol | 2.4.1.18 | - | -
glucan 1,4-alpha-glucosidase | H2O + Glycogen => D-Glucose + glycogen(n-1) | cytosol | - | - | -
glycogen synthase (UDPGlc) | UDP + Glycogen => UDP-glucose + glycogen(n-1) | cytosol | - | - | -
galactosyltransferase I (LPS core synthesis) | glucosyl-inner core oligosaccharide lipid A + UDP-glucose => galactosyl-glucosyl-inner core oligosaccharide lipid A + UDP | cytosol | - | - | -
glucosyltransferase II (LPS core synthesis) | UDP-glucose + galactosyl-glucosyl-inner core oligosaccharide lipid A => UDP + glucosyl-galactosyl-glucosyl-inner core oligosaccharide lipid A | cytosol | - | - | -
glucosyltransferase III (LPS core synthesis) | glucosyl-galactosyl-glucosyl-inner core oligosaccharide lipid A + UDP-glucose => UDP + glucosyl-glucosyl-galactosyl-glucosyl-inner core oligosaccharide lipid A | cytosol | - | - | -
heptosyltransferase IV (LPS core synthesis) | glucosyl-glucosyl-galactosyl-glucosyl-inner core oligosaccharide lipid A + ADP-L-glycero-D-manno-heptose => ADP + core oligosaccharide lipid A | cytosol | - | - | -
glucosyltransferase I (LPS core synthesis) | UDP-glucose + inner core oligosaccharide lipid A => UDP + 4 H+ + glucosyl-inner core oligosaccharide lipid A | cytosol | - | - | -
1,4-alpha-glucan-branching enzyme | Phosphate + Glycogen => Glucose-1-phosphate + glycogen(n-1) | cytosol | - | - | -
D-Glucose-1-phosphate:riboflavin 5'-phosphotransferase | Glucose-1-phosphate + Riboflavin => D-Glucose + FMN | cytosol | 2.7.1.42 | - | -
alpha-D-Glucose-1-phosphate:alpha-D-glucose-1-phosphate 4-alpha-D-glucosyltransferase (dephosphorylating) | H2O + 2 Glucose-1-phosphate => 2 Phosphate + Maltose | cytosol | 2.4.1.139 | - | -
UTP:pyruvate 2-O-phosphotransferase | UTP + Pyruvate => UDP + Phosphoenolpyruvate + H+ | cytosol | 2.7.1.40 | OGY82329.1 | -
ATP:L-selenomethione S-adenosyltransferase | Selenomethionine + H2O + ATP => Se-Adenosylselenomethionine + Phosphate + PPi + H+ | cytosol | 2.5.1.6 | OGY81401.1 | -
methionyl aminopeptidase | gly-pro-L + H2O => L-Proline + Glycine | cytosol | - | OGY84257.1 or OGY85128.1 | -
(S)-2-methylbutanoyl-CoA:oxygen 2,3-oxidoreductase | O2 + 2 2-Methylbutyryl-CoA => 2 Tiglyl-CoA + 2 H2O | cytosol | 1.3.99.2 | OGY82379.1 | -
guanylate kinase (GMP:dATP) | GMP + H+ + dATP <=> GDP + dADP | cytosol | - | OGY84198.1 | -
RNA transcription | => RNA transcription | cytosol | - | (OGY82395.1 or OGY82396.1) and OGY85100.1 and (OGY82662.1 or OGY81860.1) and OGY81717.1 and (OGY82395.1 or OGY82396.1) and OGY83278.1 | -
murein D,D-carboxypeptidase (murein5p4p) (periplasm) | two linked disacharide pentapeptide and tetrapeptide murein units (uncrosslinked, middle of chain) + H2O <=> D-Alanine + two linked disacharide tetrapeptide murein units (uncrosslinked, middle of chain) | cytosol | 3.4.16.4 | OGY82065.1 | -
murein D,D-carboxypeptidase (murein5px4p) (periplasm) | two disacharide linked murein units, pentapeptide crosslinked tetrapeptide (A2pm->D-ala) (middle of chain) + H2O <=> D-Alanine + two disacharide linked murein units, tetrapeptide corsslinked tetrapeptide (A2pm->D-ala) (middle of chain) | cytosol | 3.4.16.4 | OGY82065.1 | -
murein D,D-endopeptidase (murein4px4p) (periplasm) | two disacharide linked murein units, tetrapeptide corsslinked tetrapeptide (A2pm->D-ala) (middle of chain) + H2O <=> two linked disacharide tetrapeptide murein units (uncrosslinked, middle of chain) | cytosol | - | OGY82065.1 | -
aminopeptidase | Ala-Leu + H2O => L-Leucine + L-Alanine | cytosol | 3.4.13.18 | OGY84257.1 or OGY85128.1 | -
CTP:pyruvate 2-O-phosphotransferase | CTP + Pyruvate => CDP + Phosphoenolpyruvate + H+ | cytosol | 2.7.1.40 | OGY82329.1 | -
Protein biosynthesis | => Protein biosynthesis | cytosol | - | (OGY83781.1 and OGY82062.1 and (OGY84569.1 or OGY84768.1) and OGY85367.1 and OGY83739.1 and OGY84240.1 and OGY83768.1 and OGY84252.1 and OGY84771.1 and OGY84529.1 and OGY81663.1 and OGY81720.1 and OGY81714.1 and OGY84244.1 and OGY84241.1 and OGY84237.1 and OGY84446.1 and OGY81715.1 and OGY84238.1 and OGY84637.1 and (OGY85106.1 or OGY82057.1) and OGY84532.1 and OGY84247.1 and OGY81657.1 and OGY83763.1 and OGY84308.1 and OGY84249.1 and OGY84536.1 and OGY84254.1 and OGY81502.1 and OGY84239.1 and OGY82158.1 and (OGY84922.1 or OGY81721.1) and OGY84243.1 and OGY81727.1 and OGY82955.1 and OGY84246.1 and OGY81653.1 and OGY84251.1 and OGY84250.1 and OGY84232.1 and OGY81647.1 and OGY83065.1 and OGY84253.1 and OGY81716.1 and OGY81718.1 and OGY81684.1 and OGY84770.1 and OGY84231.1 and OGY81724.1 and OGY81719.1 and OGY84242.1 and OGY81688.1 and OGY84259.1 and OGY84248.1) or OGY81670.1 or OGY81652.1 or OGY83740.1 | -
Adenosine 3',5'-bisphosphate 3'-phosphohydrolase | Adenosine 3-5-bisphosphate + H2O => Phosphate + AMP | cytosol | 3.1.3.7 | OGY82657.1 | -
NADH:hydrogen-peroxide oxidoreductase | H2O2 + NADH + H+ => 2 H2O + NAD | cytosol | 1.11.1.1 | OGY82650.1 | -
D-mannose-6-phosphate aldose-ketose-isomerase | D-mannose-6-phosphate <=> D-fructose-6-phosphate | cytosol | 5.3.1.8 | OGY83735.1 | -
D-glucose-6-phosphate aldose-ketose-isomerase | D-glucose-6-phosphate <=> D-fructose-6-phosphate | cytosol | 5.3.1.9 | OGY82648.1 | -
diphosphate:D-fructose-6-phosphate 1-phosphotransferase | PPi + D-fructose-6-phosphate => Phosphate + H+ + D-fructose-1,6-bisphosphate | cytosol | 2.7.1.90 | - | -
peptide-methionine:thioredoxin-disulfide S-oxidoreductase | Peptide-L-methionine + H2O + trdox <=> Peptide-L-methionine (R)-S-oxide + trdrd | cytosol | 1.8.4.12 | OGY85117.1 | -
Glycerone phosphate phosphohydrolase (alkaline optimum) | H2O + Glycerone-phosphate => Glycerone + Phosphate | cytosol | 3.1.3.1, 3.1.3.2 | OGY85352.1 | -
murein D,D-endopeptidase (murein4px4px4p) (periplasm) | three disacharide linked murein units (tetrapeptide crosslinked tetrapeptide (A2pm->D-ala) & tetrapeptide corsslinked tetrapeptide (A2pm->D-ala)) (middle of chain) + H2O <=> three disacharide linked murein units (tetrapeptide crosslinked tetrapeptide (A2pm->D-ala), one uncrosslinked tetrapaptide) (middle of chain) | cytosol | - | OGY82065.1 | -
2-Methylpropanoyl-CoA:oxygen 2,3-oxidoreductase | 2 Isobutyryl-CoA + O2 => 2 Methacrylyl-CoA + 2 H2O | cytosol | 1.3.99.2 | OGY82379.1 | -
rxn42230_c0 | Reduced-Flavoproteins + 2 Cbi(II) + 2 ATP <=> Oxidized-Flavoproteins + 3 H+ + 2 Triphosphate + 2 Adenosyl cobinamide | cytosol | 2.5.1.17 | OGY83726.1 or OGY83697.1 | -
adenylate kinase (Inorganic triphosphate) | AMP + Triphosphate <=> ADP + PPi | cytosol | - | OGY84256.1 | -
rxn04132 | 5-Hydroxyisourate + H2O => CO2 + H+ + (R)-Allantoin | cytosol | - | - | -
rxn04133 | H2O + 5-Hydroxyisourate => Allantoin + CO2 + H+ | cytosol | - | - | -
RXN-13329 | Glyoxalate + NH3 => Iminoglycine + H2O | cytosol | - | - | -
rxn12008 | Isopentenyldiphosphate + all-trans-Heptaprenyl diphosphate => Farnesylfarnesylgeraniol + PPi + H+ | cytosol | 2.5.1.- | - | -
O-Succinylbenzoyl-CoA 1,4-dihydroxy-2-naphthoate-lyase | Succinylbenzoyl-CoA => CoA + 1-4-Dihydroxy-2-naphthoate | cytosol | 4.1.3.36 | - | -
NAD kinase (dGTP) | NADP + H+ + dGDP => NAD + dGTP | cytosol | 2.7.1.23 | - | -
LPS heptose kinase I (LPS core synthesis) | heptosyl-heptosyl-kdo2-lipidA + ATP => phospho-heptosyl-heptosyl-kdo2-lipidA + ADP + 4 H+ | cytosol | - | - | -
heptosyltransferase III (LPS core synthesis) | ADP-L-glycero-D-manno-heptose + phospho-heptosyl-heptosyl-kdo2-lipidA => ADP + heptosyl-phospho-heptosyl-heptosyl-kdo2-lipidA | cytosol | - | - | -
LPS heptose kinase II (LPS core synthesis) | heptosyl-phospho-heptosyl-heptosyl-kdo2-lipidA + ATP => phospho-heptosyl-phospho-heptosyl-heptosyl-kdo2-lipidA + ADP + H+ | cytosol | - | - | -
3-deoxy-D-manno-octulosonic acid transferase III (LPS core biosynthesis) | CMP-KDO + phospho-heptosyl-phospho-heptosyl-heptosyl-kdo2-lipidA => CMP + H+ + kdo-phospho-heptosyl-phospho-heptosyl-heptosyl-kdo2-lipidA | cytosol | - | - | -
rhamnosyltransferase I (LPS core biosynthesis) | dTDP-rhamnose + kdo-phospho-heptosyl-phospho-heptosyl-heptosyl-kdo2-lipidA + 4 H+ => inner core oligosaccharide lipid A + dTDP | cytosol | - | - | -
UDP-N-acetyl-D-glucosamine pyrophosphohydrolase (periplasm) | N-Acetyl-D-glucosamine1-phosphate + 2 H+ + UMP => H2O + UDP-N-acetylglucosamine | cytosol | 3.6.1.45 | - | -
fumarate reductase | Fumarate + 2-Demethylmenaquinol 8 => Succinate + 2-Demethylmenaquinone 8 | cytosol | 1.3.99.1 | - | -
diacylglycerol kinase (n-C18:0) | 1,2-Diacyl-sn-glycerol dioctadecanoyl + ATP => ADP + 1,2-dioctadecanoyl-sn-glycerol 3-phosphate | cytosol | 2.7.1.107 | - | -
CDP-diacylglycerol synthetase (n-C18:0) | 1,2-dioctadecanoyl-sn-glycerol 3-phosphate + CTP => CDP-1,2-dioctadecanoylglycerol + PPi + H+ | cytosol | 2.7.7.41 | - | -
Phosphatidylserine syntase (n-C18:0) | L-Serine + CDP-1,2-dioctadecanoylglycerol => CMP + 2 H+ + phosphatidylserine dioctadecanoyl | cytosol | 2.7.8.8 | - | -
Phosphatidylserine decarboxylase (n-C18:0) | phosphatidylserine dioctadecanoyl + 2 H+ => CO2 + phosphatidylethanolamine dioctadecanoyl | cytosol | 4.1.1.65 | - | -
cardiolipin hydrolase (periplasm, n-C18:0) | 1,2-dioctadecanoyl-sn-glycerol 3-phosphate + Phosphatidylglycerol dioctadecanoyl => cardiolipin tetraoctadecanoyl + H2O | cytosol | - | - | -
cardiolipin synthase (periplasmic, n-C18:0) | Glycerol + cardiolipin tetraoctadecanoyl => 2 Phosphatidylglycerol dioctadecanoyl | cytosol | - | - | -
stearoyl-cardiolipin synthase | 2 Phosphatidylglycerol dioctadecanoyl => Glycerol + Stearoylcardiolipin (B. subtilis) | cytosol | - | - | -
nitrite Reductase (Menaquinole-8, periplasm) | 2 H2O + NH3 + 3 Menaquinone 8 => 3 Menaquinol 8 + 2 H+ + Nitrite | cytosol | - | - | -
nitrite Reductase (Ubiquinole-8, periplasm) | Nitrite + 3 Ubiquinol-8 + 2 H+ => 2 H2O + NH3 + 3 Ubiquinone-8 | cytosol | - | - | -
salicylate synthase | SALC + Pyruvate => Chorismate | cytosol | - | - | -
laurate-[acyl-carrier-protein] ligase | ATP + ddca + ACP => Dodecanoyl-ACP + PPi + AMP + H+ | cytosol | 6.2.1.20 | - | -
myristate-[acyl-carrier-protein] ligase | ATP + Myristic acid + ACP => PPi + AMP + H+ + Myristoyl-ACP | cytosol | 6.2.1.20 | - | -
Myristoyl-[acyl-carrier protein] synthase | NAD + Myristoyl-ACP => Tetradecenoyl-ACP + NADH + 2 H+ | cytosol | - | - | -
(3R)-3-Hydroxypalmitoyl-[acyl-carrier-protein] hydro-lyase | H2O + Tetradecenoyl-ACP => HMA | cytosol | - | - | -
2-Acetolactate pyruvate-lyase (carboxylating) | Pyruvate + 2-Hydroxyethyl-ThPP => ALCTT + TPP | cytosol | 2.2.1.6 | - | -
Thiosulfate:ferricytochrome-c oxidoreductase | 2 H+ + 2 Cytochrome c2+ + Tetrathionate => 2 H2S2O3 + 2 Cytochrome c3+ | cytosol | 1.8.2.2 | - | -
pyruvate carboxylase | H2O + ATP + CO2 + Pyruvate => ADP + Phosphate + Oxaloacetate + 2 H+ | cytosol | - | - | -
CYSTATHIONASE-RXN | H2O + (2R)-2-azaniumyl-4-{[(2R)-2-azaniumyl-2-carboxylatoethyl]sulfanyl}butanoate => L-Cysteine + L-Homoserine | cytosol | - | - | -
RXN-7678 | Chlorophyll b + NADP => 7(1)-Hydroxychlorophyll a + NADPH + O2 | cytosol | - | - | -

Genes: OGY82679.1, OGY84324.1, OGY85331.1, OGY81665.1, OGY81648.1, OGY81680.1, OGY82953.1, OGY85102.1, OGY85361.1, OGY82654.1, OGY84257.1, OGY85128.1, OGY83267.1, OGY82065.1, OGY82329.1, OGY81401.1, OGY82379.1, OGY84198.1, OGY82395.1, OGY82396.1, OGY85100.1, OGY82662.1, OGY81860.1, OGY81717.1, OGY83278.1, OGY83781.1, OGY82062.1, OGY84569.1, OGY84768.1, OGY85367.1, OGY83739.1, OGY84240.1, OGY83768.1, OGY84252.1, OGY84771.1, OGY84529.1, OGY81663.1, OGY81720.1, OGY81714.1, OGY84244.1, OGY84241.1, OGY84237.1, OGY84446.1, OGY81715.1, OGY84238.1, OGY84637.1, OGY85106.1, OGY82057.1, OGY84532.1, OGY84247.1, OGY81657.1, OGY83763.1, OGY84308.1, OGY84249.1, OGY84536.1, OGY84254.1, OGY81502.1, OGY84239.1, OGY82158.1, OGY84922.1, OGY81721.1, OGY84243.1, OGY81727.1, OGY82955.1, OGY84246.1, OGY81653.1, OGY84251.1, OGY84250.1, OGY84232.1, OGY81647.1, OGY83065.1, OGY84253.1, OGY81716.1, OGY81718.1, OGY81684.1, OGY84770.1, OGY84231.1, OGY81724.1, OGY81719.1, OGY84242.1, OGY81688.1, OGY84259.1, OGY84248.1, OGY81670.1, OGY81652.1, OGY83740.1, OGY82657.1, OGY82650.1, OGY83735.1, OGY85117.1, OGY85352.1, OGY82648.1, OGY85105.1, OGY84256.1, OGY83726.1, OGY83697.1